De Novo Triacylglycerol Biosynthesis TG(18:1(11Z)/22:5(4Z,7Z,10Z,13Z,16Z)/22:6(4Z,7Z,10Z,13Z,16Z,19Z)) (SMP0022028, PW022903)

Organism: Homo sapiens
Category: Metabolic

Summary:
A triglyceride (TG, triacylglycerol, TAG, or triacylglyceride) is an ester derived from glycerol and three fatty acids. Triglycerides are the main constituents of body fat in humans and other animals, as well as vegetable fat. They are also present in the blood to enable the bidirectional transference of adipose fat and blood glucose from the liver, and are a major component of human skin oils. (Wikipedia) De novo biosynthesis of triglycerides is also known as the phosphatidic acid pathway, and it is mainly associated with the liver and adipose tissue. All membrane-localized enzymes are coloured dark green in the image. First, dihydroxyacetone phosphate (or glycerone phosphate) from glycolysis is used by the cytosolic enzyme glycerol-3-phosphate dehydrogenase [NAD(+)] to synthesize sn-glycerol 3-phosphate. Second, the mitochondrial outer membrane enzyme glycerol-3-phosphate acyltransferase esterifies an acyl-group to the sn-1 position of sn-glycerol 3-phosphate to form 1-acyl-sn-glycerol 3-phosphate (lysophosphatidic acid or LPA). The next three steps are localized to the endoplasmic reticulum membrane. The enzyme 1-acyl-sn-glycerol-3-phosphate acyltransferase converts LPA into phosphatidic acid (1,2-diacyl-sn-glycerol 3-phosphate) by esterifying an acyl-group to the sn-2 position of the glycerol backbone. Next, magnesium-dependent phosphatidate phosphatase catalyzes the conversion of phosphatidic acid into diacylglycerol. Last, the enzyme diacylglycerol O-acyltransferase synthesizes triacylglycerol from diacylglycerol and a fatty acyl-CoA.

Steps:
1. NADH + Dihydroxyacetone phosphate + Hydrogen Ion => NAD + Glycerol 3-phosphate; catalyst: Glycerol-3-phosphate dehydrogenase [NAD(+)], cytoplasmic (GPD1)
2. Glycerol 3-phosphate + cis-Vaccenoyl-CoA => Coenzyme A + LPA(18:1(11Z)/0:0); catalyst: Glycerol-3-phosphate acyltransferase 1, mitochondrial (GPAM)
3. Osbondoyl-CoA + LPA(18:1(11Z)/0:0) => Coenzyme A + PA(18:1(11Z)/22:5(4Z,7Z,10Z,13Z,16Z)); catalyst: 1-acyl-sn-glycerol-3-phosphate acyltransferase alpha (AGPAT1)
4. Water + PA(18:1(11Z)/22:5(4Z,7Z,10Z,13Z,16Z)) => DG(18:1(11Z)/22:5(4Z,7Z,10Z,13Z,16Z)/0:0) + Phosphate; catalyst: Phosphatidate phosphatase LPIN1 (LPIN1)
5. Docosahexaenoyl-CoA + DG(18:1(11Z)/22:5(4Z,7Z,10Z,13Z,16Z)/0:0) => Coenzyme A + TG(18:1(11Z)/22:5(4Z,7Z,10Z,13Z,16Z)/22:6(4Z,7Z,10Z,13Z,16Z,19Z)); catalyst: Diacylglycerol O-acyltransferase 1 (DGAT1)

Linked pathways:
Glycolysis via Dihydroxyacetone phosphate

Proteins:
Glycerol-3-phosphate acyltransferase 1, mitochondrial (GPAM, Q9HCL2); Glycerol-3-phosphate dehydrogenase [NAD(+)], cytoplasmic (GPD1, P21695); 1-acyl-sn-glycerol-3-phosphate acyltransferase alpha (AGPAT1, Q99943); Diacylglycerol O-acyltransferase 1 (DGAT1, O75907); Phosphatidate phosphatase LPIN1 (LPIN1, Q14693)

Metabolites:
Coenzyme A; DG(18:1(11Z)/22:5(4Z,7Z,10Z,13Z,16Z)/0:0); Dihydroxyacetone phosphate; Docosahexaenoyl-CoA; Glycerol 3-phosphate; Hydrogen Ion; LPA(18:1(11Z)/0:0); NAD; NADH; Osbondoyl-CoA; PA(18:1(11Z)/22:5(4Z,7Z,10Z,13Z,16Z)); Phosphate; TG(18:1(11Z)/22:5(4Z,7Z,10Z,13Z,16Z)/22:6(4Z,7Z,10Z,13Z,16Z,19Z)); Water; cis-Vaccenoyl-CoA

References:
PMID 18238778, PMID 21873652, PMID 16214399, PMID 8944226, PMID 24549054, PMID 7772607, PMID 14702039, PMID 17974005